A KEGG organism pathway
Organism: Deinococcus irradiatisoli (Prokaryotes > Bacteria > Deinococcota > Deinococcus) (part 1 of 2)
Projected from a reference pathway through KEGG orthologs, so not all of it need apply to this organism.

## Reaction sequence 1
1. D-Fructose 6-phosphate + D-Glyceraldehyde 3-phosphate <=> D-Erythrose 4-phosphate + D-Xylulose 5-phosphate (R01067, EC 2.2.1.1). Catalysed by transketolase: tkt (DKM44_00140).
2. D-Erythrose 4-phosphate + D-Fructose 6-phosphate <=> Sedoheptulose 7-phosphate + D-Glyceraldehyde 3-phosphate. Sedoheptulose 7-phosphate + D-Glyceraldehyde 3-phosphate <=> D-Erythrose 4-phosphate + D-Fructose 6-phosphate (R08575, EC 2.2.1.2). Catalysed by transaldolase: tal (DKM44_02515).
3. Sedoheptulose 7-phosphate + D-Glyceraldehyde 3-phosphate <=> D-Ribose 5-phosphate + D-Xylulose 5-phosphate (R01641, EC 2.2.1.1). Catalysed by transketolase: tkt.
4. D-Xylulose 5-phosphate <=> D-Ribulose 5-phosphate. D-Ribulose 5-phosphate <=> D-Xylulose 5-phosphate (R01529, EC 5.1.3.1). Catalysed by ribulose-phosphate 3-epimerase: rpe (DKM44_05760).
5. D-Ribulose 5-phosphate <=> D-Ribose 5-phosphate. D-Ribose 5-phosphate <=> D-Ribulose 5-phosphate (R01056, EC 5.3.1.6). Catalysed by ribose 5-phosphate isomerase A: DKM44_10125.

## Reaction sequence 2
1. Sulfate <=> Adenylyl sulfate. ATP + Sulfate <=> Diphosphate + Adenylyl sulfate (R00529, EC 2.7.7.4). Catalysed by sulfate adenylyltransferase: sat (DKM44_04540).
2. Adenylyl sulfate <=> 3'-Phosphoadenylyl sulfate. ATP + Adenylyl sulfate <=> ADP + 3'-Phosphoadenylyl sulfate (R00509, EC 2.7.1.25). Catalysed by adenylylsulfate kinase: cysC (DKM44_04550).
3. 3'-Phosphoadenylyl sulfate <=> Sulfite. Thioredoxin + 3'-Phosphoadenylyl sulfate <=> Thioredoxin disulfide + Sulfite + Adenosine 3',5'-bisphosphate (R02021, EC 1.8.4.8). Catalysed by phosphoadenosine phosphosulfate reductase: DKM44_04545.
4. Sulfite <=> Hydrogen sulfide. Hydrogen sulfide + 6 Oxidized ferredoxin + 3 H2O <=> Sulfite + 6 Reduced ferredoxin + 6 H+ (R00859, EC 1.8.7.1). Catalysed by sulfite reductase (ferredoxin): DKM44_04555.

## Reaction sequence 3
1. Acetyl-CoA <=> Acetyl phosphate. Acetyl-CoA + Orthophosphate <=> CoA + Acetyl phosphate (R00230, EC 2.3.1.8). Catalysed by phosphate acetyltransferase: DKM44_11230.
2. Acetyl phosphate <=> Acetate. ATP + Acetate <=> ADP + Acetyl phosphate (R00315, EC 2.7.2.1). Catalysed by acetate kinase: DKM44_07945.

## Reaction sequence 4
1. Phosphoenolpyruvate + CO2 <=> Oxaloacetate. Orthophosphate + Oxaloacetate <=> H2O + Phosphoenolpyruvate + CO2 (R00345, EC 4.1.1.31). Catalysed by phosphoenolpyruvate carboxylase: DKM44_09525.
2. Oxaloacetate <=> (S)-Malate. (S)-Malate + NAD+ <=> Oxaloacetate + NADH + H+ (R00342, EC 1.1.1.37). Catalysed by malate dehydrogenase: DKM44_02040.

## Reaction sequence 5 (genes listed for only part of it)
1. CO2 + D-Ribulose 1,5-bisphosphate <=> 3-Phospho-D-glycerate. Reaction R00024. No gene is listed for this step.
2. 3-Phospho-D-glycerate <=> 3-Phospho-D-glyceroyl phosphate. ATP + 3-Phospho-D-glycerate <=> ADP + 3-Phospho-D-glyceroyl phosphate (R01512, EC 2.7.2.3). Catalysed by phosphoglycerate kinase: pgk (DKM44_07865).
3. 3-Phospho-D-glyceroyl phosphate <=> D-Glyceraldehyde 3-phosphate. D-Glyceraldehyde 3-phosphate + Orthophosphate + NAD+ <=> 3-Phospho-D-glyceroyl phosphate + NADH + H+ (R01061, EC 1.2.1.12). Catalysed by glyceraldehyde 3-phosphate dehydrogenase (phosphorylating): gap (DKM44_07870).
4. D-Glyceraldehyde 3-phosphate <=> Glycerone phosphate (R01015, EC 5.3.1.1). Catalysed by triosephosphate isomerase (TIM): DKM44_07860.
5. D-Glyceraldehyde 3-phosphate + Glycerone phosphate <=> D-Fructose 1,6-bisphosphate. D-Fructose 1,6-bisphosphate <=> Glycerone phosphate + D-Glyceraldehyde 3-phosphate (R01068, EC 4.1.2.13). Catalysed by fructose-bisphosphate aldolase, class II: fba (DKM44_10020).
6. D-Fructose 1,6-bisphosphate <=> D-Fructose 6-phosphate. D-Fructose 1,6-bisphosphate + H2O <=> D-Fructose 6-phosphate + Orthophosphate (R00762, EC 3.1.3.11). Catalysed by fructose-1,6-bisphosphatase II: glpX (DKM44_10595).
7. D-Fructose 6-phosphate + D-Glyceraldehyde 3-phosphate <=> D-Erythrose 4-phosphate + D-Xylulose 5-phosphate. Reaction R01067 (tkt), as in step 1 of reaction sequence 1.
8. D-Erythrose 4-phosphate + Glycerone phosphate <=> Sedoheptulose 1,7-bisphosphate. Sedoheptulose 1,7-bisphosphate <=> Glycerone phosphate + D-Erythrose 4-phosphate (R01829, EC 4.1.2.13). Catalysed by fructose-bisphosphate aldolase, class II: fba.
9. From the product of step 7: D-Erythrose 4-phosphate + D-Fructose 6-phosphate <=> Sedoheptulose 7-phosphate + D-Glyceraldehyde 3-phosphate. Reaction R08575 (tal), as in step 2 of reaction sequence 1.
10. From the product of step 8: Sedoheptulose 1,7-bisphosphate <=> Sedoheptulose 7-phosphate. Reaction R01845. No gene is listed for this step.
11. Sedoheptulose 7-phosphate + D-Glyceraldehyde 3-phosphate <=> D-Ribose 5-phosphate + D-Xylulose 5-phosphate. Reaction R01641 (tkt), as in step 3 of reaction sequence 1.
12. D-Ribose 5-phosphate <=> D-Ribulose 5-phosphate. Reaction R01056 (DKM44_10125), as in step 5 of reaction sequence 1.
13. From the product of step 11: D-Xylulose 5-phosphate <=> D-Ribulose 5-phosphate. Reaction R01529 (rpe), as in step 4 of reaction sequence 1.
14. D-Ribulose 5-phosphate <=> D-Ribulose 1,5-bisphosphate. Reaction R01523. No gene is listed for this step.

## Reaction sequence 6 (genes listed for only part of it)
1. beta-D-Glucose 6-phosphate <=> D-Glucono-1,5-lactone 6-phosphate. Reaction R02736 or R10907. No gene is listed for this step.
2. D-Glucono-1,5-lactone 6-phosphate <=> 6-Phospho-D-gluconate. D-Glucono-1,5-lactone 6-phosphate + H2O <=> 6-Phospho-D-gluconate (R02035, EC 3.1.1.31). Catalysed by 6-phosphogluconolactonase: pgl (DKM44_03470).
3. 6-Phospho-D-gluconate <=> D-Ribulose 5-phosphate. 6-Phospho-D-gluconate + NADP+ <=> D-Ribulose 5-phosphate + CO2 + NADPH + H+ (R01528, EC 1.1.1.44). Catalysed by 6-phosphogluconate dehydrogenase: gnd (DKM44_03455), DKM44_10335. Alternatively: 6-Phospho-D-gluconate + NAD+ <=> D-Ribulose 5-phosphate + CO2 + NADH + H+ (R10221, EC 1.1.1.343). Catalysed by 6-phosphogluconate dehydrogenase: gnd, DKM44_10335.
4. D-Ribulose 5-phosphate <=> D-Xylulose 5-phosphate. Reaction R01529 (rpe), as in step 4 of reaction sequence 1.
5. From the product of step 3: D-Ribulose 5-phosphate <=> D-Ribose 5-phosphate. Reaction R01056 (DKM44_10125), as in step 5 of reaction sequence 1.
6. D-Ribose 5-phosphate + D-Xylulose 5-phosphate <=> Sedoheptulose 7-phosphate + D-Glyceraldehyde 3-phosphate. Reaction R01641 (tkt), as in step 3 of reaction sequence 1.
7. Sedoheptulose 7-phosphate + D-Glyceraldehyde 3-phosphate <=> D-Erythrose 4-phosphate + D-Fructose 6-phosphate. Reaction R08575 (tal), as in step 2 of reaction sequence 1.
8. D-Erythrose 4-phosphate + D-Xylulose 5-phosphate <=> D-Fructose 6-phosphate + D-Glyceraldehyde 3-phosphate. Reaction R01067 (tkt), as in step 1 of reaction sequence 1.
9. D-Fructose 6-phosphate <=> alpha-D-Glucose 6-phosphate. Reaction R13199. No gene is listed for this step.
10. alpha-D-Glucose 6-phosphate <=> beta-D-Glucose 6-phosphate. Reaction R02739. No gene is listed for this step.

## Reaction sequence 7 (genes listed for only part of it)
1. Acetyl-CoA <=> Pyruvate. Reaction R01196 or R10866. No gene is listed for this step.
2. Pyruvate <=> Phosphoenolpyruvate. Reaction R00199 or R00206. No gene is listed for this step.
3. Phosphoenolpyruvate <=> Oxaloacetate. Reaction R00345 (DKM44_09525), as in step 1 of reaction sequence 4.
4. Oxaloacetate <=> (S)-Malate. Reaction R00342 (DKM44_02040), as in step 2 of reaction sequence 4.
5. (S)-Malate <=> Fumarate. (S)-Malate <=> Fumarate + H2O (R01082, EC 4.2.1.2). Catalysed by fumarate hydratase, class II: fumC (DKM44_11805).
6. Fumarate <=> Succinate. Quinone + Succinate <=> Hydroquinone + Fumarate (R02164, EC 1.3.5.1). Catalysed by succinate dehydrogenase flavoprotein subunit: DKM44_04715; succinate dehydrogenase iron-sulfur subunit: DKM44_04710; succinate dehydrogenase cytochrome b subunit: sdhC (DKM44_04725); succinate dehydrogenase membrane anchor subunit: DKM44_04720.
7. Succinate <=> Succinyl-CoA. ATP + Succinate + CoA <=> ADP + Orthophosphate + Succinyl-CoA (R00405, EC 6.2.1.5). Catalysed by succinyl-CoA synthetase alpha subunit: DKM44_08465; succinyl-CoA synthetase beta subunit: DKM44_08460.
8. Succinyl-CoA <=> 2-Oxoglutarate. Reaction R01197. No gene is listed for this step.
9. 2-Oxoglutarate <=> Isocitrate. Isocitrate + NADP+ <=> 2-Oxoglutarate + CO2 + NADPH + H+ (R00267, EC 1.1.1.42). Catalysed by isocitrate dehydrogenase: DKM44_06680, DKM44_10315.
10. Isocitrate <=> cis-Aconitate. Isocitrate <=> cis-Aconitate + H2O (R01900, EC 4.2.1.3). Catalysed by aconitate hydratase A / 2-methylisocitrate dehydratase: acnA (DKM44_09100).
11. cis-Aconitate <=> Citrate. Citrate <=> cis-Aconitate + H2O (R01325, EC 4.2.1.3). Catalysed by aconitate hydratase A / 2-methylisocitrate dehydratase: acnA.
12. Citrate <=> (3S)-Citryl-CoA. Reaction R01322. No gene is listed for this step.
13. (3S)-Citryl-CoA <=> Oxaloacetate + Acetyl-CoA. Reaction R00354. No gene is listed for this step.

## Reaction sequence 8 (genes listed for only part of it)
1. Glycine <=> L-Serine. 5,10-Methylenetetrahydrofolate + Glycine + H2O <=> Tetrahydrofolate + L-Serine (R00945, EC 2.1.2.1). Catalysed by glycine hydroxymethyltransferase: glyA (DKM44_09005).
2. L-Serine <=> Hydroxypyruvate. L-Serine + Glyoxylate <=> Hydroxypyruvate + Glycine (R00588, EC 2.6.1.45). Catalysed by alanine-glyoxylate transaminase / serine-glyoxylate transaminase / serine-pyruvate transaminase: DKM44_07940.
3. Hydroxypyruvate <=> D-Glycerate. Reaction R01388. No gene is listed for this step.
4. D-Glycerate <=> 2-Phospho-D-glycerate. Reaction R08572. No gene is listed for this step.
5. 2-Phospho-D-glycerate <=> Phosphoenolpyruvate. 2-Phospho-D-glycerate <=> Phosphoenolpyruvate + H2O (R00658, EC 4.2.1.11). Catalysed by enolase 1/2/3: DKM44_00015.
6. Phosphoenolpyruvate <=> Oxaloacetate. Reaction R00345 (DKM44_09525), as in step 1 of reaction sequence 4.
7. Oxaloacetate <=> (S)-Malate. Reaction R00342 (DKM44_02040), as in step 2 of reaction sequence 4.
8. (S)-Malate <=> L-Malyl-CoA. Reaction R01256. No gene is listed for this step.
9. L-Malyl-CoA <=> Glyoxylate. Reaction R00473. No gene is listed for this step.
10. Glyoxylate <=> Glycine. Reaction R00588 (DKM44_07940), as in step 2 of reaction sequence 8.

## Further reactions
- Acetyl-CoA <=> Malonyl-CoA. ATP + Acetyl-CoA + HCO3- <=> ADP + Orthophosphate + Malonyl-CoA (R00742, EC 6.4.1.2). Catalysed by acetyl-CoA carboxylase, biotin carboxylase subunit: accC (DKM44_11210); acetyl-CoA carboxylase carboxyl transferase subunit alpha: DKM44_00400; acetyl-CoA carboxylase carboxyl transferase subunit beta: DKM44_00405; acetyl-CoA carboxylase biotin carboxyl carrier protein: accB (DKM44_11215).
- Propenoyl-CoA <=> Propanoyl-CoA. Propanoyl-CoA + NADP+ <=> Propenoyl-CoA + NADPH + H+ (R00919, EC 1.3.1.-). Catalysed by acrylyl-CoA reductase (NADPH): DKM44_09270.
- (S)-Methylmalonyl-CoA <=> (R)-Methylmalonyl-CoA. (R)-Methylmalonyl-CoA <=> (S)-Methylmalonyl-CoA (R02765, EC 5.1.99.1). Catalysed by methylmalonyl-CoA/ethylmalonyl-CoA epimerase: DKM44_14845.
- (R)-Methylmalonyl-CoA <=> Succinyl-CoA (R00833, EC 5.4.99.2). Catalysed by methylmalonyl-CoA mutase: DKM44_10210.
- (S)-3-Hydroxybutanoyl-CoA <=> Acetoacetyl-CoA. (S)-3-Hydroxybutanoyl-CoA + NAD+ <=> Acetoacetyl-CoA + NADH + H+ (R01975, EC 1.1.1.35). Catalysed by 3-hydroxyacyl-CoA dehydrogenase: DKM44_03570, DKM44_03745.
- Acetoacetyl-CoA <=> Acetyl-CoA. 2 Acetyl-CoA <=> CoA + Acetoacetyl-CoA (R00238, EC 2.3.1.16, 2.3.1.9). Catalysed by acetyl-CoA C-acetyltransferase: DKM44_03580; acetyl-CoA acyltransferase: DKM44_03580, DKM44_03735.
- Catechol <=> 2-Hydroxymuconate semialdehyde. Catechol + Oxygen <=> 2-Hydroxymuconate semialdehyde (R00816, EC 1.13.11.2). Catalysed by catechol 2,3-dioxygenase: DKM44_11560.
- 4-Methylcatechol <=> 2-Hydroxy-5-methyl-cis,cis-muconic semialdehyde. 4-Methylcatechol + Oxygen <=> 2-Hydroxy-5-methyl-cis,cis-muconic semialdehyde (R05295, EC 1.13.11.2). Catalysed by catechol 2,3-dioxygenase: DKM44_11560.
- 2-Oxoglutarate + Acetyl-CoA <=> (R)-2-Hydroxybutane-1,2,4-tricarboxylate. Acetyl-CoA + H2O + 2-Oxoglutarate <=> (R)-2-Hydroxybutane-1,2,4-tricarboxylate + CoA (R00271, EC 2.3.3.14). Catalysed by homocitrate synthase: lysS (DKM44_08475).
- (R)-2-Hydroxybutane-1,2,4-tricarboxylate <=> (Z)-But-1-ene-1,2,4-tricarboxylate. (R)-2-Hydroxybutane-1,2,4-tricarboxylate <=> (Z)-But-1-ene-1,2,4-tricarboxylate + H2O (R03444, EC 4.2.1.114). Catalysed by methanogen homoaconitase large subunit: DKM44_08505; methanogen homoaconitase small subunit: DKM44_08520.
- (Z)-But-1-ene-1,2,4-tricarboxylate <=> Homoisocitrate. Homoisocitrate <=> (Z)-But-1-ene-1,2,4-tricarboxylate + H2O (R04371, EC 4.2.1.114). Catalysed by methanogen homoaconitase large subunit: DKM44_08505; methanogen homoaconitase small subunit: DKM44_08520.
- (R)-2-Hydroxybutane-1,2,4-tricarboxylate <=> Homoisocitrate (R09720, EC 4.2.1.114). Catalysed by methanogen homoaconitase large subunit: DKM44_08505; methanogen homoaconitase small subunit: DKM44_08520.
- Homoisocitrate <=> 2-Oxoadipate. Homoisocitrate + NAD+ <=> 2-Oxoadipate + CO2 + NADH + H+ (R01934, EC 1.1.1.87). Catalysed by homoisocitrate dehydrogenase: DKM44_12070.
- (R)-(Homo)2-citrate <=> cis-(Homo)2-aconitate. (R)-(Homo)2-citrate <=> cis-(Homo)2-aconitate + H2O (R10392, EC 4.2.1.114). Catalysed by methanogen homoaconitase large subunit: DKM44_08505; methanogen homoaconitase small subunit: DKM44_08520.
- cis-(Homo)2-aconitate <=> (-)-threo-Iso(homo)2-citrate. cis-(Homo)2-aconitate + H2O <=> (-)-threo-Iso(homo)2-citrate (R10393, EC 4.2.1.114). Catalysed by methanogen homoaconitase large subunit: DKM44_08505; methanogen homoaconitase small subunit: DKM44_08520.
- (R)-(Homo)2-citrate <=> (-)-threo-Iso(homo)2-citrate (R10391, EC 4.2.1.114). Catalysed by methanogen homoaconitase large subunit: DKM44_08505; methanogen homoaconitase small subunit: DKM44_08520.
- (R)-(Homo)3-citrate <=> cis-(Homo)3-aconitate. (R)-(Homo)3-citrate <=> cis-(Homo)3-aconitate + H2O (R10395, EC 4.2.1.114). Catalysed by methanogen homoaconitase large subunit: DKM44_08505; methanogen homoaconitase small subunit: DKM44_08520.
- cis-(Homo)3-aconitate <=> (-)-threo-Iso(homo)3-citrate. cis-(Homo)3-aconitate + H2O <=> (-)-threo-Iso(homo)3-citrate (R10396, EC 4.2.1.114). Catalysed by methanogen homoaconitase large subunit: DKM44_08505; methanogen homoaconitase small subunit: DKM44_08520.
- (R)-(Homo)3-citrate <=> (-)-threo-Iso(homo)3-citrate (R10394, EC 4.2.1.114). Catalysed by methanogen homoaconitase large subunit: DKM44_08505; methanogen homoaconitase small subunit: DKM44_08520.
- (2S)-Ethylmalonyl-CoA <=> (2R)-Ethylmalonyl-CoA (R09979, EC 5.1.99.1). Catalysed by methylmalonyl-CoA/ethylmalonyl-CoA epimerase: DKM44_14845.
- Oxaloacetate + Acetyl-CoA <=> Citrate. Citrate + CoA <=> Acetyl-CoA + H2O + Oxaloacetate (R00351, EC 2.3.3.5). Catalysed by 2-methylcitrate synthase: DKM44_01965.
- Isocitrate <=> Oxalosuccinate. Isocitrate + NADP+ <=> Oxalosuccinate + NADPH + H+ (R01899, EC 1.1.1.42). Catalysed by isocitrate dehydrogenase: DKM44_06680, DKM44_10315.
- Oxalosuccinate <=> 2-Oxoglutarate. Oxalosuccinate <=> 2-Oxoglutarate + CO2 (R00268, EC 1.1.1.42). Catalysed by isocitrate dehydrogenase: DKM44_06680, DKM44_10315.
- 2-Oxoglutarate <=> L-Glutamate. L-Glutamate + NADP+ + H2O <=> 2-Oxoglutarate + Ammonia + NADPH + H+ (R00248, EC 1.4.1.3). Catalysed by glutamate dehydrogenase (NAD(P)+): DKM44_11320, DKM44_11325.
- (S)-2-Hydroxyglutarate <=> 2-Oxoglutarate. (S)-2-Hydroxyglutarate + Quinone <=> 2-Oxoglutarate + Hydroquinone (R12217, EC 1.1.5.13). Catalysed by (S)-2-hydroxyglutarate dehydrogenase: DKM44_05075.
- Glutaryl-CoA <=> Crotonoyl-CoA. Glutaryl-CoA + Electron-transferring flavoprotein <=> Crotonoyl-CoA + Reduced electron-transferring flavoprotein + CO2 (R02488, EC 1.3.8.6). Catalysed by glutaryl-CoA dehydrogenase: DKM44_05050, DKM44_09115.
- L-Lysine <=> D-Lysine (R00460, EC 5.1.1.10). Catalysed by amino-acid racemase: DKM44_08200.
- trans-Cinnamate <=> cis-3-(3-Carboxyethenyl)-3,5-cyclohexadiene-1,2-diol. trans-Cinnamate + Oxygen + NADH + H+ <=> cis-3-(3-Carboxyethenyl)-3,5-cyclohexadiene-1,2-diol + NAD+ (R06783, EC 1.14.12.19). Catalysed by 3-phenylpropionate/trans-cinnamate dioxygenase ferredoxin component: DKM44_12155.
- 3-Oxoadipyl-CoA <=> Succinyl-CoA. Succinyl-CoA + Acetyl-CoA <=> CoA + 3-Oxoadipyl-CoA (R00829, EC 2.3.1.16). Catalysed by acetyl-CoA acyltransferase: DKM44_03580, DKM44_03735.
- Acetate <=> Acetyl-CoA. ATP + Acetate + CoA <=> AMP + Diphosphate + Acetyl-CoA (R00235, EC 6.2.1.1). Catalysed by acetyl-CoA synthetase: acs (DKM44_06995), DKM44_10300.
- 10-Formyltetrahydrofolate <=> 5,10-Methenyltetrahydrofolate. 5,10-Methenyltetrahydrofolate + H2O <=> 10-Formyltetrahydrofolate + H+ (R01655, EC 3.5.4.9). Catalysed by methylenetetrahydrofolate dehydrogenase (NADP+) / methenyltetrahydrofolate cyclohydrolase: DKM44_06420, DKM44_07665.
- 5,10-Methenyltetrahydrofolate <=> 5,10-Methylenetetrahydrofolate. 5,10-Methylenetetrahydrofolate + NADP+ <=> 5,10-Methenyltetrahydrofolate + NADPH (R01220, EC 1.5.1.5). Catalysed by methylenetetrahydrofolate dehydrogenase (NADP+) / methenyltetrahydrofolate cyclohydrolase: DKM44_06420, DKM44_07665.
- (2R)-O-Phospho-3-sulfolactate <=> (2R)-3-Sulfolactate. (2R)-O-Phospho-3-sulfolactate + H2O <=> (2R)-3-Sulfolactate + Orthophosphate (R05789, EC 3.1.3.71). Catalysed by 2-phosphosulfolactate phosphatase: DKM44_05755.
- (2R)-3-Sulfolactate <=> 3-Sulfopyruvate. (2R)-3-Sulfolactate + NAD+ <=> 3-Sulfopyruvate + NADH + H+ (R07136, EC 1.1.1.37). Catalysed by malate dehydrogenase: DKM44_02040.
- L-Aspartate <=> 4-Phospho-L-aspartate. ATP + L-Aspartate <=> ADP + 4-Phospho-L-aspartate (R00480, EC 2.7.2.4). Catalysed by aspartate kinase: DKM44_07935.
- 4-Phospho-L-aspartate <=> L-Aspartate 4-semialdehyde. L-Aspartate 4-semialdehyde + Orthophosphate + NADP+ <=> 4-Phospho-L-aspartate + NADPH + H+ (R02291, EC 1.2.1.11). Catalysed by aspartate-semialdehyde dehydrogenase: DKM44_06615.
- D-Fructose 6-phosphate <=> D-Fructose 1,6-bisphosphate. ATP + D-Fructose 6-phosphate <=> ADP + D-Fructose 1,6-bisphosphate (R00756, EC 2.7.1.11). Catalysed by 6-phosphofructokinase 1: pfkA (DKM44_00255).
- Oxaloacetate <=> Phosphoenolpyruvate. ATP + Oxaloacetate <=> ADP + Phosphoenolpyruvate + CO2 (R00341, EC 4.1.1.49). Catalysed by phosphoenolpyruvate carboxykinase (ATP): pckA (DKM44_05460).
- 2-Oxo-2,3-dihydrofuran-5-acetate <=> 3-Oxoadipate. 2-Oxo-2,3-dihydrofuran-5-acetate + H2O <=> 3-Oxoadipate (R02991, EC 3.1.1.24). Catalysed by 3-oxoadipate enol-lactonase: DKM44_03600.
- 3-(Methylthio)propanoyl-CoA <=> 3-(Methylthio)acryloyl-CoA. 3-(Methylthio)propanoyl-CoA + Acceptor <=> 3-(Methylthio)acryloyl-CoA + Reduced acceptor (R11130, EC 1.3.99.41). Catalysed by 3-(methylsulfanyl)propanoyl-CoA dehydrogenase: DKM44_02565.

This pathway is Microbial metabolism in diverse environments - Deinococcus irradiatisoli.
KEGG pathway dez01120
Class: Pathway map
